28133.90 (emmamglass/PATHGENN): Butanoate metabolism
Organism: Prevotella nigrescens
3 reactions and 3 genes.
The model file names no subsystems; reactions are grouped by the subsystem or pathway that their identifiers have in BiGG, VMH, KEGG or MetaCyc, so a group may be only a fragment of its pathway.
Gene identifiers with a prefix, such as pit:PIN17_0107, appear to be sequence matches in KEGG and can belong to other species.

- Butyrate + ATP <=> Butanoylphosphate + ADP in the cytosol. Atp:Butanoate 1-Phosphotransferase (EC 2.7.2.7), encoded by pit:PIN17_0107.
- Phosphate + Butyryl-CoA <=> Butanoylphosphate + CoA in the cytosol. Butanoyl-Coa:Phosphate Butanoyltransferase (EC 2.3.1.19), encoded by pmz:HMPREF0659_A5763.
- (S)-2-Hydroxyglutarate + Acetyl-CoA <=> 2-Hydroxyglutaryl-CoA + Acetate in the cytosol. (E)-Glutaconate CoA-transferase (EC 2.8.3.12), encoded by acou:A5CBH24_21700.

Genes: pit:PIN17_0107, acou:A5CBH24_21700, pmz:HMPREF0659_A5763